One subsystem of Model Exported from COBRA Toolbox (emilpaulitz/PCM), a genome-scale metabolic model of an organism or community that the file does not name: 6 reactions and 2 genes.

1. ent-copalyl-diphosphate lyase, EC 5.5.1.13
   3 H+, proton + Geranylgeranyl_diphosphate + 28.708 prot_Q38802 -> ent-Copalyl diphosphate  (chloroplast)
   Genes: At4g02780
   Note: Imported from aragem model, gpr from Uniprot

2. ent-copalyl-diphosphate diphosphate-lyase, EC 4.2.3.19
   ent-Copalyl diphosphate + 1140.23 prot_Q9SAK2 -> Diphosphate, Pyrophosphate + 3 H+, proton + ent-Kaurene  (chloroplast)
   Genes: At1g79460
   Note: Imported from aragem model, gpr from Uniprot

3. 9alpha-copalyl-diphosphate lyase (decyclizing), EC 5.5.1.14
   3 H+, proton + Geranylgeranyl_diphosphate + 0.448643 prot_standard -> 9alpha-Copalyl diphosphate  (chloroplast)
   Note: Imported from aragem model, gpr from Uniprot

4. 9alpha-copalyl-diphosphate diphosphate-lyase (9beta-pimara-7,15-diene-forming), EC 4.2.3.35
   9alpha-Copalyl diphosphate + 0.448643 prot_standard -> Diphosphate, Pyrophosphate + 3 H+, proton + 9beta-Pimara-7,15-diene  (chloroplast)
   Note: Imported from aragem model, gpr from Uniprot

5. ent-copalyl-diphosphate diphosphate-lyase [ent-sandaracopimara-8(14),15-diene-forming], EC 4.2.3.29
   ent-Copalyl diphosphate + 0.448643 prot_standard -> Diphosphate, Pyrophosphate + 3 H+, proton + (+)-Sandaracopimaradiene  (chloroplast)
   Note: Imported from aragem model, gpr from Uniprot

6. ent-copalyl-diphosphate diphosphate-lyase (cyclizing, ent-isokaurene-forming), EC 4.2.3.103
   ent-Copalyl diphosphate + 0.448643 prot_standard -> Diphosphate, Pyrophosphate + 3 H+, proton + ent-Isokaurene  (chloroplast)
   Note: Imported from aragem model, gpr from Uniprot

Subsystem: Diterpenoid biosynthesis